One subsystem of AGORA2 Streptococcus pneumoniae GA08780, a genome-scale metabolic model of Streptococcus pneumoniae GA08780, version 2.01: 8 reactions and 10 genes.

- L-alanine + Water + Nicotinamide adenine dinucleotide -> proton + Nicotinamide adenine dinucleotide - reduced + Ammonium + Pyruvate in the cytosol. L-alanine dehydrogenase (EC 1.4.1.1), encoded by 760758.3.907.peg or 760758.3.908.peg or 760758.3.909.peg.
- L-alanine <-> D-alanine in the cytosol. Alanine Racemase (EC 5.1.1.1), encoded by 760758.3.1659.peg. Rhea 20252; KEGG R00401; MetaNetX MNXR95693.
- 2 D-alanine + ATP -> ADP + D-Alanyl-D-alanine + proton + hydrogenphosphate in the cytosol. D-alanine--D-alanine ligase (EC 6.3.2.4), no gene assigned. MetaNetX MNXR614.
- N(omega)-(L-Arginino)succinate <-> L-arginine + Fumarate in the cytosol. Argininosuccinate Lyase (EC 4.3.2.1), encoded by 760758.3.104_26.peg or 760758.3.49_25.peg. Rhea 24023; KEGG R01086; MetaNetX MNXR95948.
- L-aspartate + ATP + L-citrulline -> AMP + N(omega)-(L-Arginino)succinate + proton + Diphosphate in the cytosol. Argininosuccinate Synthase (EC 6.3.4.5), encoded by 760758.3.103_23.peg. Rhea 10935; KEGG R01954; MetaNetX MNXR95949.
- L-aspartate + ATP + Ammonium -> AMP + L-asparagine + proton + Diphosphate in the cytosol. asparagine synthetase (EC 6.3.1.1), encoded by 760758.3.1921.peg. MetaNetX MNXR81756.
- L-asparagine + Water -> L-aspartate + Ammonium in the cytosol. L-Asparagine Amidohydrolase / Cyanoamino Acid Metabolism / Nitrogen Metabolism Ec:3.5.1.1 Ec:3.5.1.38, encoded by 760758.3.1950_15.peg. MetaNetX MNXR81754.
- 2-Oxoglutarate + L-aspartate <-> L-glutamate + Oxaloacetate in the cytosol. Aspartate Transaminase (EC 2.6.1.1), encoded by 760758.3.1472.peg. Rhea 21827; KEGG R00355; MetaNetX MNXR96079.

Subsystem: Alanine and aspartate metabolism